One subsystem of GEM_ADVE_OB3b_pMMO_UT (junwony/OB3b_GEM), a genome-scale metabolic model of an organism or community that the file does not name: 3 reactions and 3 genes.
The model file names no subsystems; reactions are grouped by the subsystem or pathway that their identifiers have in BiGG, VMH, KEGG or MetaCyc, so a group may be only a fragment of its pathway.

1. UDP-N-acetylmuramate:L-alanine ligase (ADP-forming), EC 6.3.2.8
   ATP + L-Alanine + UDP-MurNAc → ADP + Phosphate + H+ + UDP-N-acetylmuramoyl-L-alanine  (cytosol)
   Genes: ADVE02_v2_12773

2. UDP-N-acetylmuramoyl-L-alanine:D-glutamate ligase(ADP-forming), EC 6.3.2.9
   ATP + D-Glutamate + UDP-N-acetylmuramoyl-L-alanine → ADP + Phosphate + H+ + UDP-N-acetylmuramoyl-L-alanyl-D-glutamate  (cytosol)
   Genes: ADVE02_v2_12776

3. glutamate racemase, EC 5.1.1.3
   L-Glutamate ⇌ D-Glutamate  (cytosol)
   Genes: ADVE02_v2_12784

Subsystem: D-Glutamine and D-glutamate metabolism